One subsystem of Model Exported from COBRA Toolbox (emilpaulitz/PCM), a genome-scale metabolic model of an organism or community that the file does not name: 10 reactions and 5 genes.

1. Folylpolyglutamate synthase, second glutamate, EC 6.3.2.17
   Adenosine 5-triphosphate + Glutamate + 2 H+, proton + 5,6,7,8-Tetrahydrofolate => Adenosine 5-diphosphate + Orthophosphate + THF-L-glutamate; Tetrahydropteroyldiglutamate;  (chloroplast)

2. Folylpolyglutamate synthase, second glutamate (reversible), EC 6.3.2.17
   Adenosine 5-diphosphate + Orthophosphate + THF-L-glutamate; Tetrahydropteroyldiglutamate; => Adenosine 5-triphosphate + Glutamate + 2 H+, proton + 5,6,7,8-Tetrahydrofolate  (chloroplast)

3. Folylpolyglutamate synthase, third glutamate, EC 6.3.2.17
   Adenosine 5-triphosphate + Glutamate + THF-L-glutamate; Tetrahydropteroyldiglutamate; => Adenosine 5-diphosphate + Orthophosphate + Tetrahydropteroyltri-L-glutamate  (chloroplast)

4. Folylpolyglutamate synthase, third glutamate (reversible), EC 6.3.2.17
   Adenosine 5-diphosphate + Orthophosphate + Tetrahydropteroyltri-L-glutamate => Adenosine 5-triphosphate + Glutamate + THF-L-glutamate; Tetrahydropteroyldiglutamate;  (chloroplast)

5. chorismate:L-glutamine aminotransferase; 2.6.1.85
   Glutamine + H+, proton + Chorismate => Glutamate + 4-Amino-4-deoxychorismate  (chloroplast)
   Genes: ATN13_2G28130

6. 4-amino-4-deoxychorismate pyruvate-lyase; 4.1.3.38
   4-Amino-4-deoxychorismate => Pyruvate + H+, proton + 4-Aminobenzoate; p-ABA  (chloroplast)
   Genes: At3g55870 and ATN13_2G28880 and ATN13_5G56810

7. p-ABA transporter, precursor for THF production
   4-Aminobenzoate; p-ABA [chloroplast] => 4-Aminobenzoate; p-ABA [cytosol] + THF biosynthesis ex-/import constraint [chloroplast]

8. Tr_THF
   5,6,7,8-Tetrahydrofolate [cytosol] + THF biosynthesis ex-/import constraint [chloroplast] => 5,6,7,8-Tetrahydrofolate [chloroplast]

9. Tr_THF (reversible)
   5,6,7,8-Tetrahydrofolate [chloroplast] => 5,6,7,8-Tetrahydrofolate [cytosol] + THF biosynthesis ex-/import constraint [chloroplast]

10. 4-amino-4-deoxychorismate pyruvate-lyase; 4.1.3.38
   4-Amino-4-deoxychorismate => Pyruvate + H+, proton + 4-Aminobenzoate; p-ABA  (chloroplast)
   Genes: At5g05730 and ATN13_2G28880 and ATN13_5G56810

Subsystem: THF biosynthesis